Hyphomicrobium-nitrativorans (paromita98/RECONSTRUCTION-OF-GENOME-SCALE-METABOLIC-MODEL): cob(II)yrinate a,c-diamide biosynthesis I (early cobalt insertion)
Organism: Hyphomicrobium nitrativorans
4 reactions and 2 genes.

1. S-Adenosyl-L-methionine:uroporphyrin-III C-methyltransferase, EC 2.1.1.107
   2 S-Adenosyl-L-methionine + UroporphyrinogenIII <=> H+ + 2 S-Adenosyl-homocysteine + Precorrin 2  (cytosol)
   Genes: NC_022997_1_1499902_1500603

2. S-adenosyl-L-methionine:uroporphyrinogen-III C-methyltransferase, EC 2.1.1.107
   S-Adenosyl-L-methionine + UroporphyrinogenIII <=> H+ + S-Adenosyl-homocysteine + Precorrin 1  (cytosol)
   Genes: NC_022997_1_1499902_1500603

3. S-adenosyl-L-methionine:precorrin-1 C-methyltransferase, EC 2.1.1.107
   S-Adenosyl-L-methionine + Precorrin 1 <=> S-Adenosyl-homocysteine + Precorrin 2  (cytosol)
   Genes: NC_022997_1_1499902_1500603

4. cobyrinate:L-glutamine amido-ligase (ADP-forming), EC 6.3.5.11
   2 H2O + 2 ATP + 2 L-Glutamine + Cobyrinate => 2 H+ + 2 ADP + 2 Phosphate + 2 L-Glutamate + Cob(II)yrinate diamide  (cytosol)
   Genes: NC_022997_1_1502794_1501472

Genes: NC_022997_1_1499902_1500603, NC_022997_1_1502794_1501472